One subsystem of AGORA2 Bacteroides clarus YIT 12056, a genome-scale metabolic model of Bacteroides clarus YIT 12056, version 2.01: 6 reactions and 10 genes.

1. 2-dehydro-3-deoxy-6-phosphogalactonate aldolase, EC 4.1.2.21
   2-Dehydro-3-deoxy-D-galactonate 6-phosphate <-> Glyceraldehyde 3-phosphate + Pyruvate  (cytosol)
   Genes: g.3280.peg.2306

2. b-galactosidase, EC 3.2.1.23
   H2O + Lactose -> D-Galactose + D-glucose  (cytosol)
   Genes: (g.3280.peg.1061 or g.3280.peg.194 or g.3280.peg.1486 or g.3280.peg.2656 or g.3280.peg.95 or g.3280.peg.910 or g.3280.peg.176) or (g.3280.peg.95 or g.3280.peg.910 or g.3280.peg.176 or g.3280.peg.1486 or g.3280.peg.1061 or g.3280.peg.194 or g.3280.peg.2656)

3. Galactokinase, EC 2.7.1.6
   ATP + D-Galactose -> ADP + D-galactopyranose 1-phosphate + H+  (cytosol)
   Genes: g.3280.peg.2939

4. UDPglucose-Hexose-1-Phosphate Uridylyltransferase, EC 2.7.7.12
   D-galactopyranose 1-phosphate + UDPglucose <-> D-Glucose 1-phosphate + UDP-D-galactose(2-)  (cytosol)

5. UTP-Glucose-1-Phosphate Uridylyltransferase, EC 2.7.7.9
   D-Glucose 1-phosphate + H+ + UTP <-> Diphosphate + UDPglucose  (cytosol)

6. UDPglucose 4-Epimerase, EC 5.1.3.2
   UDPglucose <-> UDP-D-galactose(2-)  (cytosol)
   Genes: g.3280.peg.2159

Subsystem: Galactose metabolism